Cardiolipin Biosynthesis CL(13:0/a-15:0/22:0/23:0) (SMP0196555)

Organism: Homo sapiens
Category: Metabolite Pathway / Metabolic

Description
Cardiolipin (CL) is an important component of the inner mitochondrial membrane where it constitutes about 20% of the total lipid composition. It is essential for the optimal function of numerous enzymes that are involved in mitochondrial energy metabolism (Wikipedia). Cardiolipin biosynthesis occurs mainly in the mitochondria, but there also exists an alternative synthesis route for CDP-diacylglycerol that takes place in the endoplasmic reticulum. This second route may supplement this pathway. All membrane-localized enzymes are coloured dark green in the image. First, dihydroxyacetone phosphate (or glycerone phosphate) from glycolysis is used by the cytosolic enzyme glycerol-3-phosphate dehydrogenase [NAD(+)] to synthesize sn-glycerol 3-phosphate. Second, the mitochondrial outer membrane enzyme glycerol-3-phosphate acyltransferase esterifies an acyl-group to the sn-1 position of sn-glycerol 3-phosphate to form 1-acyl-sn-glycerol 3-phosphate (lysophosphatidic acid or LPA). Third, the enzyme 1-acyl-sn-glycerol-3-phosphate acyltransferase converts LPA into phosphatidic acid (PA or 1,2-diacyl-sn-glycerol 3-phosphate) by esterifying an acyl-group to the sn-2 position of the glycerol backbone. PA is then transferred to the inner mitochondrial membrane to continue cardiolipin synthesis. Fourth, magnesium-dependent phosphatidate cytidylyltransferase catalyzes the conversion of PA into CDP-diacylglycerol. Fifth, CDP-diacylglycerol--glycerol-3-phosphate 3-phosphatidyltransferase synthesizes phosphatidylglycerophosphate (PGP). Sixth, phosphatidylglycerophosphatase and protein-tyrosine phosphatase dephosphorylates PGP to form phosphatidylglycerol (PG). Last, cardiolipin synthase catalyzes the synthesis of cardiolipin by transferring a phosphatidyl group from a second CDP-diacylglycerol to PG. It requires a divalent metal cation cofactor.

Reactions among these elements
1. Dihydroxyacetone phosphate + NADH => Glycerol 3-phosphate + NAD; catalysed by Glycerol-3-phosphate dehydrogenase [NAD(+)], cytoplasmic (GPD1)

Proteins
Glycerol-3-phosphate dehydrogenase [NAD(+)], cytoplasmic (GPD1, P21695); 1-Acyl-sn-glycerol-3-phosphate acyltransferase epsilon (AGPAT5, Q9NUQ2); Phosphatidate cytidylyltransferase 2 (CDS2, O95674); CDP-diacylglycerol--glycerol-3-phosphate 3-phosphatidyltransferase, mitochondrial (PGS1, Q32NB8); Phosphatidylglycerophosphatase and protein-tyrosine phosphatase 1 (PTPMT1, Q8WUK0); Glycerol-3-phosphate acyltransferase

Genes in the diagram
GPAM

Metabolites
Anteisopentadecanoyl-CoA; Coenzyme A; Cytidine monophosphate; Cytidine triphosphate; Dihydroxyacetone phosphate; Glycerol 3-phosphate; Hydrogen Ion; NAD; NADH; PG(16:0/16:0); Phosphate; Pyrophosphate; Tridecanoyl-CoA; Water

References
PMID 16678169, PMID 21173190, PMID 22409430, PMID 18238778, PMID 24549054, PMID 7772607, PMID 14702039, PMID 17974005